lysine Metabolism in Caenorhabditis elegans
Subsystem of kaleta_new (LewisLabUCSD/celegans_reconciliation), a genome-scale metabolic model of Caenorhabditis elegans. It holds 10 reactions and 2 genes.

- H2O + Delta1-piperideine-6-carboxylate <=> L-2-Aminoadipate 6-semialdehyde in the mitochondrion. AADSACYCL m (EC 1.2.1.31), encoded by alh-9. Synonyms: none
Spontaneous reaction
proteins: F01F1.6
citations:
- H2O + Delta1-piperideine-6-carboxylate <=> L-2-Aminoadipate 6-semialdehyde in the cytosol. AADSACYCL c (EC 1.2.1.31), encoded by alh-9. Synonyms: none
Spontaneous reaction
proteins: F01F1.6
citations:
- 2 H2O + Delta1-piperideine-6-carboxylate + NAD+ <=> L-2-Aminoadipate + H+ + NADH in the mitochondrion. RXN 8162 m (EC 1.2.1.31), encoded by alh-9. Synonyms: none
proteins: F01F1.6
citations:
- 2-Oxoglutarate + L-2-Aminoadipate <=> 2-Oxoadipate + L-glutamate in the mitochondrion. 2-aminoadipate aminotransferase (EC 2.6.1.39), no gene assigned. Synonyms: L-KYNURENINE/alpha-AMINOADIPATE AMINOTRANSFERASE
citations:
- 2 H2O + NAD+ + Delta1-piperideine-6-carboxylate <=> H+ + NADH + L-2-Aminoadipate in the cytosol. RXN 8162 c (EC 1.2.1.31), encoded by alh-9. Synonyms: none
proteins: F01F1.6
citations:
- 2-Oxoglutarate + L-2-Aminoadipate <=> 2-Oxoadipate + L-glutamate in the cytosol. 2-aminoadipate aminotransferase (EC 2.6.1.39), no gene assigned. Synonyms: L-KYNURENINE/alpha-AMINOADIPATE AMINOTRANSFERASE
citations:
- 2-Oxoglutarate + 5 H+ + L-lysine + NADPH => H2O + saccharopine + NADP+ in the cytosol. Saccharopine dehydrogenase (NADP+, L-lysine forming) (EC 1.5.1.8), encoded by aass-1. Synonyms: none
proteins: R02D3.1
citations:
- H2O + saccharopine + NAD+ => L-2-Aminoadipate 6-semialdehyde + 6 H+ + L-glutamate + NADH in the cytosol. Saccharopine dehydrogenase (NAD+, L-glutamate forming) (EC 1.5.1.9), encoded by aass-1. Synonyms: none
proteins: R02D3.1
citations:
- 2-Oxoglutarate + 5 H+ + L-lysine + NADPH => H2O + saccharopine + NADP+ in the mitochondrion. Saccharopine dehydrogenase (NADP+, L-lysine forming) (EC 1.5.1.8), encoded by aass-1. Synonyms: none
proteins: R02D3.1
citations:
- H2O + saccharopine + NAD+ => L-2-Aminoadipate 6-semialdehyde + 6 H+ + L-glutamate + NADH in the mitochondrion. Saccharopine dehydrogenase (NAD+, L-glutamate forming) (EC 1.5.1.9), encoded by aass-1. Synonyms: none
proteins: R02D3.1
citations: